AGORA2 Actinobacillus pleuropneumoniae serovar 1 str 4074: Glycerophospholipid metabolism (part 2 of 2)
Organism: Actinobacillus pleuropneumoniae serovar 1 str 4074
182 reactions and 45 genes.

92. isotetradecanoyl-CDPdiacylglycerolsn-glycerol-3-phosphate 3-phosphatidyltransferase (PGSAI14), EC 2.7.8.5
   CDP-1,2-diisotetradecanoylglycerol (12-methyl-tridecanoyl, iso-C14) + Glycerol 3-phosphate -> CMP + H+ + Phosphatidylglycerophosphate (12-methyltridecanoyl, iso-C14)  (cytosol)
   Genes: pgsA [WP_005618995.1] or APPSER1_RS01445

93. isotetradecanoyl-Phosphatidylglycerophosphate phosphohydrolase (PGPPI14), EC 3.1.3.27
   H2O + Phosphatidylglycerophosphate (12-methyltridecanoyl, iso-C14) -> Phosphatidylglycerol (12-methyltridecanoyl, iso-C14) + phosphate  (cytosol)
   Genes: (DRF63_RS01050 [WP_005595983.1] or APPSER1_RS01095) or APPSER1_RS02210

94. isotetradecanoyl-CDPdiacylglycerol-serine O-phosphatidyltransferase (PSSAI14), EC 2.7.8.8
   CDP-1,2-diisotetradecanoylglycerol (12-methyl-tridecanoyl, iso-C14) + L-serine -> CMP + H+ + Phosphatidylserine (12-methyl-tridecanoyl, iso-C14)  (cytosol)
   Genes: APPSER1_RS00285

95. isotetradecanoyl-phosphatidylserine decarboxylase (PSDI14), EC 4.1.1.65
   H+ + Phosphatidylserine (12-methyl-tridecanoyl, iso-C14) -> CO2 + Phosphatidylethanolamine (12-methyl-tridecanoyl, iso-C14)  (cytosol)
   Genes: APPSER1_RS10735 or asd [WP_005599901.1]

96. isopentadecanoyl-glycerol-3-phosphate O-acyltransferase (G3PATI15), EC 2.3.1.15
   Glycerol 3-phosphate + H+ + fa3coa,Iso-C15:0 CoA Isopentadecanoyl-CoA -> 1-isopentadecanoyl-sn-glycerol 3-phosphate (13-methyl-tetradecanoyl, iso-C15) + CoA  (cytosol)
   Genes: (APPSER1_RS05975 or plsY [WP_005598446.1]) or (APPSER1_RS07460 and APPSER1_RS07220)

97. isopentadecanoyl-1-acylglycerol-3-phosphate O-acyltransferase (ACOAAGPATI15), EC 2.3.1.51
   1-isopentadecanoyl-sn-glycerol 3-phosphate (13-methyl-tetradecanoyl, iso-C15) + fa3coa,Iso-C15:0 CoA Isopentadecanoyl-CoA -> CoA + H+ + 1,2-diisopentadecanoyl-sn-glycerol 3-phosphate (13-methyl-tetradecanoyl, iso-C15)  (cytosol)
   Genes: APPSER1_RS07915 or DRF63_RS08135 [WP_005598728.1]

98. isopentadecanoyl-phosphatidate cytidylyltransferase (DASYNI15), EC 2.7.7.41
   CTP + H+ + 1,2-diisopentadecanoyl-sn-glycerol 3-phosphate (13-methyl-tetradecanoyl, iso-C15) -> CDP-1,2-diisopentadecanoylglycerol (13-methyl-tetradecanoyl, iso-C15) + Diphosphate  (cytosol)
   Genes: DRF63_RS02210 [WP_005596459.1] or APPSER1_RS02190

99. isopentadecanoyl-CDPdiacylglycerolsn-glycerol-3-phosphate 3-phosphatidyltransferase (PGSAI15), EC 2.7.8.5
   CDP-1,2-diisopentadecanoylglycerol (13-methyl-tetradecanoyl, iso-C15) + Glycerol 3-phosphate -> CMP + H+ + Phosphatidylglycerophosphate (13-methyltetradecanoyl, iso-C15)  (cytosol)
   Genes: APPSER1_RS01445 or pgsA [WP_005618995.1]

100. isopentadecanoyl-Phosphatidylglycerophosphate phosphohydrolase (PGPPI15), EC 3.1.3.27
   H2O + Phosphatidylglycerophosphate (13-methyltetradecanoyl, iso-C15) -> Phosphatidylglycerol (13-methyltetradecanoyl, iso-C15) + phosphate  (cytosol)
   Genes: (APPSER1_RS01095 or DRF63_RS01050 [WP_005595983.1]) or APPSER1_RS02210

101. isopentadecanoyl-CDPdiacylglycerol-serine O-phosphatidyltransferase (PSSAI15), EC 2.7.8.8
   CDP-1,2-diisopentadecanoylglycerol (13-methyl-tetradecanoyl, iso-C15) + L-serine -> CMP + H+ + Phosphatidylserine (13-methyl-tetradecanoyl, iso-C15)  (cytosol)
   Genes: APPSER1_RS00285

102. isopentadecanoyl-phosphatidylserine decarboxylase (PSDI15), EC 4.1.1.65
   H+ + Phosphatidylserine (13-methyl-tetradecanoyl, iso-C15) -> CO2 + Phosphatidylethanolamine (13-methyl-tetradecanoyl, iso-C15)  (cytosol)
   Genes: asd [WP_005599901.1] or APPSER1_RS10735

103. isohexadecanoyl-glycerol-3-phosphate O-acyltransferase (G3PATI16), EC 2.3.1.15
   Glycerol 3-phosphate + H+ + fa6coa,Iso-C16:0 CoA Isohexadecanoyl-CoA -> 1-isohexadecanoyl-sn-glycerol 3-phosphate (14-methyl-pentadecanoyl, iso-C16) + CoA  (cytosol)
   Genes: (APPSER1_RS05975 or plsY [WP_005598446.1]) or (APPSER1_RS07220 and APPSER1_RS07460)

104. isohexadecanoyl-1-acylglycerol-3-phosphate O-acyltransferase (ACOAAGPATI16), EC 2.3.1.51
   1-isohexadecanoyl-sn-glycerol 3-phosphate (14-methyl-pentadecanoyl, iso-C16) + fa6coa,Iso-C16:0 CoA Isohexadecanoyl-CoA -> CoA + H+ + 1,2-diisohexadecanoyl-sn-glycerol 3-phosphate (14-methyl-pentadecanoyl, iso-C16)  (cytosol)
   Genes: DRF63_RS08135 [WP_005598728.1] or APPSER1_RS07915

105. isohexadecanoyl-phosphatidate cytidylyltransferase (DASYNI16), EC 2.7.7.41
   CTP + H+ + 1,2-diisohexadecanoyl-sn-glycerol 3-phosphate (14-methyl-pentadecanoyl, iso-C16) -> CDP-1,2-diisohexadecanoylglycerol (14-methyl-pentadecanoyl, iso-C16) + Diphosphate  (cytosol)
   Genes: APPSER1_RS02190 or DRF63_RS02210 [WP_005596459.1]

106. isohexadecanoyl-CDPdiacylglycerolsn-glycerol-3-phosphate 3-phosphatidyltransferase (PGSAI16), EC 2.7.8.5
   CDP-1,2-diisohexadecanoylglycerol (14-methyl-pentadecanoyl, iso-C16) + Glycerol 3-phosphate -> CMP + H+ + Phosphatidylglycerophosphate (14-methylpentadecanoyl, iso-C16)  (cytosol)
   Genes: APPSER1_RS01445 or pgsA [WP_005618995.1]

107. isohexadecanoyl-Phosphatidylglycerophosphate phosphohydrolase (PGPPI16), EC 3.1.3.27
   H2O + Phosphatidylglycerophosphate (14-methylpentadecanoyl, iso-C16) -> Phosphatidylglycerol (14-methylpentadecanoyl, iso-C16) + phosphate  (cytosol)
   Genes: (APPSER1_RS01095 or DRF63_RS01050 [WP_005595983.1]) or APPSER1_RS02210

108. isohexadecanoyl-CDPdiacylglycerol-serine O-phosphatidyltransferase (PSSAI16), EC 2.7.8.8
   CDP-1,2-diisohexadecanoylglycerol (14-methyl-pentadecanoyl, iso-C16) + L-serine -> CMP + H+ + Phosphatidylserine (14-methyl-pentadecanoyl, iso-C16)  (cytosol)
   Genes: APPSER1_RS00285

109. isohexadecanoyl-phosphatidylserine decarboxylase (PSDI16), EC 4.1.1.65
   H+ + Phosphatidylserine (14-methyl-pentadecanoyl, iso-C16) -> CO2 + Phosphatidylethanolamine (14-methyl-pentadecanoyl, iso-C16)  (cytosol)
   Genes: APPSER1_RS10735 or asd [WP_005599901.1]

110. isoheptadecanoyl-glycerol-3-phosphate O-acyltransferase (G3PATI17), EC 2.3.1.15
   Glycerol 3-phosphate + fa11coa, Iso-C17:0 CoA Isoheptadecanoyl-CoA -> 1-isoheptadecanoyl-sn-glycerol 3-phosphate (15-methyl-hexadecanoyl, iso-C17) + CoA  (cytosol)
   Genes: (plsY [WP_005598446.1] or APPSER1_RS05975) or (APPSER1_RS07460 and APPSER1_RS07220)

111. isoheptadecanoyl-1-acylglycerol-3-phosphate O-acyltransferase (ACOAAGPATI17), EC 2.3.1.51
   1-isoheptadecanoyl-sn-glycerol 3-phosphate (15-methyl-hexadecanoyl, iso-C17) + fa11coa, Iso-C17:0 CoA Isoheptadecanoyl-CoA -> CoA + 1,2-diisoheptadecanoyl-sn-glycerol 3-phosphate (15-methyl-hexadecanoyl, iso-C17)  (cytosol)
   Genes: APPSER1_RS07915 or DRF63_RS08135 [WP_005598728.1]

112. isoheptadecanoyl-phosphatidate cytidylyltransferase (DASYNI17), EC 2.7.7.41
   CTP + H+ + 1,2-diisoheptadecanoyl-sn-glycerol 3-phosphate (15-methyl-hexadecanoyl, iso-C17) -> CDP-1,2-diisoheptadecanoylglycerol (15-methyl-hexadecanoyl, iso-C17) + Diphosphate  (cytosol)
   Genes: DRF63_RS02210 [WP_005596459.1] or APPSER1_RS02190

113. isoheptadecanoyl-CDPdiacylglycerolsn-glycerol-3-phosphate 3-phosphatidyltransferase (PGSAI17), EC 2.7.8.5
   CDP-1,2-diisoheptadecanoylglycerol (15-methyl-hexadecanoyl, iso-C17) + Glycerol 3-phosphate -> CMP + H+ + Phosphatidylglycerophosphate (15-methyl-hexadecanoyl, iso-C17)  (cytosol)
   Genes: APPSER1_RS01445 or pgsA [WP_005618995.1]

114. isoheptadecanoyl-Phosphatidylglycerophosphate phosphohydrolase (PGPPI17), EC 3.1.3.27
   H2O + Phosphatidylglycerophosphate (15-methyl-hexadecanoyl, iso-C17) -> Phosphatidylglycerol (15-methyl-hexadecanoyl, iso-C17) + phosphate  (cytosol)
   Genes: (APPSER1_RS01095 or DRF63_RS01050 [WP_005595983.1]) or APPSER1_RS02210

115. isoheptadecanoyl-CDPdiacylglycerol-serine O-phosphatidyltransferase (PSSAI17), EC 2.7.8.8
   CDP-1,2-diisoheptadecanoylglycerol (15-methyl-hexadecanoyl, iso-C17) + L-serine -> CMP + H+ + Phosphatidylserine (15-methyl-hexadecanoyl, iso-C17)  (cytosol)
   Genes: APPSER1_RS00285

116. isoheptadecanoyl-phosphatidylserine decarboxylase (PSDI17), EC 4.1.1.65
   H+ + Phosphatidylserine (15-methyl-hexadecanoyl, iso-C17) -> CO2 + Phosphatidylethanolamine (15-methyl-hexadecanoyl, iso-C17)  (cytosol)
   Genes: asd [WP_005599901.1] or APPSER1_RS10735

117. Glycerol-3-Phosphate Dehydrogenase (NAD) (G3PD1), EC 1.1.1.94
   Glycerol 3-phosphate + NAD+ <-> Dihydroxyacetone phosphate + H+ + NADH  (cytosol)
   Genes: APPSER1_RS08015 or APPSER1_RS08015

118. Alkaline Phosphatase (ALKP), EC 3.1.3.1
   Dihydroxyacetone phosphate + H2O -> glycerone + phosphate  (cytosol)
   Genes: APPSER1_RS03915 or DRF63_RS03965 [WP_005597151.1]

119. glycerol-3-phosphate dehydrogenase (NADP) (G3PD2), EC 1.1.1.94
   Glycerol 3-phosphate + NADP+ -> Dihydroxyacetone phosphate + H+ + NADPH  (cytosol)
   Genes: APPSER1_RS08015 or APPSER1_RS08015

120. glycerol-3-phosphate dehydrogenase (ubiquinone-8) (G3PD5), EC 1.1.99.5
   Glycerol 3-phosphate + Ubiquinone-8 -> Dihydroxyacetone phosphate + Ubiquinol-8  (cytosol)
   Genes: APPSER1_RS02010 and (APPSER1_RS02015 or glpB [WP_005596385.1])

121. glycerol-3-phosphate dehydrogenase (menaquinone-8) (G3PD6), EC 1.1.99.5
   Glycerol 3-phosphate + Menaquinone 8 -> Dihydroxyacetone phosphate + Menaquinol 8  (cytosol)
   Genes: (APPSER1_RS02015 or glpB [WP_005596385.1]) and APPSER1_RS02010

122. glycerol-3-phosphate dehydrogenase (demethylmenaquinone-8) (G3PD7), EC 1.1.99.5
   2-Demethylmenaquinone 8 + Glycerol 3-phosphate -> 2-Demethylmenaquinol 8 + Dihydroxyacetone phosphate  (cytosol)
   Genes: (glpB [WP_005596385.1] or APPSER1_RS02015) and APPSER1_RS02010

123. glycerol 3 phosphate dehydrogenase FAD irreversible (G3PD8i)
   FAD + Glycerol 3-phosphate -> Dihydroxyacetone phosphate + FADH2  (cytosol)
   Genes: (glpB [WP_005596385.1] or APPSER1_RS02015) or APPSER1_RS02010

124. Phosphatidylserine syntase (n-C18:0) (PSSA180), EC 2.7.8.8
   CDP-1,2-dioctadecanoylglycerol + L-serine -> CMP + H+ + phosphatidylserine (dioctadecanoyl, n-C18:0)  (cytosol)
   Genes: APPSER1_RS00285

125. Phosphatidylserine decarboxylase (n-C18:0) (PSD180), EC 4.1.1.65
   H+ + phosphatidylserine (dioctadecanoyl, n-C18:0) -> CO2 + phosphatidylethanolamine (dioctadecanoyl, n-C18:0)  (cytosol)
   Genes: APPSER1_RS10735 or asd [WP_005599901.1]

126. N-Acyl-L-amino-acid amidohydrolase (ALAAH)
   N-Acyl-L-amino acid + H2O <-> R total + H+ + L-2-Amino acid  (cytosol)
   Genes: dapE [WP_043991929.1]

127. 6-carboxyhexanoate-CoA ligase (CHCOAL), EC 6.2.1.14
   ATP + CoA + Pimelate -> AMP + Pimeloyl-CoA + Diphosphate  (cytosol)

128. diacylglycerol kinase (n-C12:0) (DAGK120), EC 2.7.1.107
   1,2-Diacyl-sn-glycerol (didodecanoyl, n-C12:0) + ATP -> ADP + H+ + 1,2-didodecanoyl-sn-glycerol 3-phosphate  (cytosol)
   Genes: APPSER1_RS04040 or folA [WP_005597400.1] or DRF63_RS04090 [WP_005597201.1]

129. diacylglycerol kinase (n-C14:0) (DAGK140), EC 2.7.1.107
   1,2-Diacyl-sn-glycerol (ditetradecanoyl, n-C14:0) + ATP -> ADP + H+ + 1,2-ditetradecanoyl-sn-glycerol 3-phosphate  (cytosol)
   Genes: folA [WP_005597400.1] or APPSER1_RS04040 or DRF63_RS04090 [WP_005597201.1]

130. diacylglycerol kinase (n-C14:1) (DAGK141), EC 2.7.1.107
   1,2-Diacyl-sn-glycerol (ditetradec-7-enoyl, n-C14:1) + ATP -> ADP + H+ + 1,2-ditetradec-7-enoyl-sn-glycerol 3-phosphate  (cytosol)
   Genes: APPSER1_RS04040 or folA [WP_005597400.1] or DRF63_RS04090 [WP_005597201.1]

131. diacylglycerol kinase (n-C16:0) (DAGK160), EC 2.7.1.107
   1,2-Diacyl-sn-glycerol (dihexadecanoyl, n-C16:0) + ATP -> ADP + H+ + 1,2-dihexadecanoyl-sn-glycerol 3-phosphate  (cytosol)
   Genes: folA [WP_005597400.1] or APPSER1_RS04040 or DRF63_RS04090 [WP_005597201.1]

132. diacylglycerol kinase (n-C16:1) (DAGK161), EC 2.7.1.107
   1,2-Diacyl-sn-glycerol (dihexadec-9-enoyl, n-C16:1) + ATP -> ADP + H+ + 1,2-dihexadec-9-enoyl-sn-glycerol 3-phosphate  (cytosol)
   Genes: DRF63_RS04090 [WP_005597201.1] or APPSER1_RS04040 or folA [WP_005597400.1]

133. diacylglycerol kinase (n-C18:0) (DAGK180), EC 2.7.1.107
   1,2-Diacyl-sn-glycerol (dioctadecanoyl, n-C18:0) + ATP -> ADP + H+ + 1,2-dioctadecanoyl-sn-glycerol 3-phosphate  (cytosol)
   Genes: DRF63_RS04090 [WP_005597201.1] or APPSER1_RS04040 or folA [WP_005597400.1]

134. diacylglycerol kinase (n-C18:1) (DAGK181), EC 2.7.1.107
   1,2-Diacyl-sn-glycerol (dioctadec-11-enoyl, n-C18:1) + ATP -> ADP + H+ + 1,2-dioctadec-11-enoyl-sn-glycerol 3-phosphate  (cytosol)
   Genes: APPSER1_RS04040 or folA [WP_005597400.1] or DRF63_RS04090 [WP_005597201.1]

135. Glycerophosphodiester Phosphodiesterase (Glycerophosphocholine) (GPDDA1), EC 3.1.4.2, 3.1.4.46
   sn-Glycero-3-phosphocholine + H2O -> Choline + Glycerol 3-phosphate + H+  (cytosol)
   Genes: glpQ [WP_005596381.1] or APPSER1_RS02005

136. Choline dehydrogenase (NADP) (CHOLDH)
   Choline + NADP+ <-> betaine aldehyde + H+ + NADPH  (cytosol)
   Genes: APPSER1_RS10345 or APPSER1_RS05475

137. Phosphatidylcholine:Sterol O-Acyltransferase (HMR_0634), EC 2.3.1.43
   cholesterol + Phosphatidylcholine -> lysophosphatidylcholine + cholesterol ester  (cytosol)
   Genes: APPSER1_RS05150 or DRF63_RS05225 [WP_005597631.1]

138. Lysolecithin 2,3-acylmutase (LPCHOL23AM)
   2-Acyl-Sn-Glycero-3-Phosphocholine <-> lysophosphatidylcholine  (cytosol)
   Genes: APPSER1_RS07735 or APPSER1_RS03175 or glmM [WP_005598675.1]

139. anteisoheptadecanoyl-Diacylglycerol kinase (IAHDGK), EC 2.7.1.107
   1,2-Dianteisoheptadecanoyl-sn-glycerol + ATP -> ADP + H+ + 1,2-dianteisoheptadecanoyl-sn-glycerol 3-phosphate (14-methyl-hexadecanoyl, anteiso-C17)  (cytosol)
   Genes: APPSER1_RS04040 or folA [WP_005597400.1] or DRF63_RS04090 [WP_005597201.1]

140. anteisopentadecanoyl-Diacylglycerol kinase (IAPDGK), EC 2.7.1.107
   1,2-Dianteisopentadecanoyl-sn-glycerol + ATP -> ADP + H+ + 1,2-dianteisopentadecanoyl-sn-glycerol 3-phosphate (12-methyl-tetradecanoyl, anteiso-C15)  (cytosol)
   Genes: DRF63_RS04090 [WP_005597201.1] or APPSER1_RS04040 or folA [WP_005597400.1]

141. isoheptadecanoyl-Diacylglycerol kinase (IHDGK), EC 2.7.1.107
   1,2-Diisoheptadecanoyl-sn-glycerol + ATP -> ADP + H+ + 1,2-diisoheptadecanoyl-sn-glycerol 3-phosphate (15-methyl-hexadecanoyl, iso-C17)  (cytosol)
   Genes: DRF63_RS04090 [WP_005597201.1] or folA [WP_005597400.1] or APPSER1_RS04040

142. isohexadecanoyl-Diacylglycerol kinase (IHXDGK), EC 2.7.1.107
   1,2-Diisohexadecanoyl-sn-glycerol + ATP -> ADP + H+ + 1,2-diisohexadecanoyl-sn-glycerol 3-phosphate (14-methyl-pentadecanoyl, iso-C16)  (cytosol)
   Genes: DRF63_RS04090 [WP_005597201.1] or folA [WP_005597400.1] or APPSER1_RS04040

143. isopentadecanoyl-Diacylglycerol kinase (IPDGK), EC 2.7.1.107
   1,2-Diisopentadecanoyl-sn-glycerol + ATP -> ADP + H+ + 1,2-diisopentadecanoyl-sn-glycerol 3-phosphate (13-methyl-tetradecanoyl, iso-C15)  (cytosol)
   Genes: APPSER1_RS04040 or folA [WP_005597400.1] or DRF63_RS04090 [WP_005597201.1]

144. isotetradecanoyl-Diacylglycerol kinase (ITDGK), EC 2.7.1.107
   1,2-Diisotetradecanoyl-sn-glycerol + ATP -> ADP + H+ + 1,2-diisotetradecanoyl-sn-glycerol 3-phosphate (12-methyl-tridecanoyl, iso-C14)  (cytosol)
   Genes: folA [WP_005597400.1] or APPSER1_RS04040 or DRF63_RS04090 [WP_005597201.1]

145. Lysophospholipase L1 (2-acylglycerophosphoethanolamine, n-C12:0) (LPLIPAL1E120), EC 3.1.1.5
   1-Acyl-sn-glycero-3-phosphoethanolamine (n-C12:0) + H2O -> laurate + sn-Glycero-3-phosphoethanolamine + H+  (cytosol)
   Genes: APPSER1_RS05790 or APPSER1_RS05785

146. Glycerophosphodiester phosphodiesterase (Glycerophosphoethanolamine) (GPDDA2), EC 3.1.4.46
   sn-Glycero-3-phosphoethanolamine + H2O -> Ethanolamine + Glycerol 3-phosphate + H+  (cytosol)
   Genes: glpQ [WP_005596381.1] or APPSER1_RS02005

147. Lysophospholipase L1 (2-acylglycerophosphoethanolamine, n-C14:0) (LPLIPAL1E140), EC 3.1.1.5
   1-Acyl-sn-glycero-3-phosphoethanolamine (n-C14:0) + H2O -> sn-Glycero-3-phosphoethanolamine + H+ + tetradecanoate (n-C14:0)  (cytosol)
   Genes: APPSER1_RS05785 or APPSER1_RS05790

148. Lysophospholipase L1 (2-acylglycerophosphoethanolamine, n-C14:1) (LPLIPAL1E141), EC 3.1.1.5
   1-Acyl-sn-glycero-3-phosphoethanolamine (n-C14:1) + H2O -> sn-Glycero-3-phosphoethanolamine + H+ + tetradecenoate (n-C14:1)  (cytosol)
   Genes: APPSER1_RS05785 or APPSER1_RS05790

149. Lysophospholipase L1 (2-acylglycerophosphoethanolamine, n-C16:0) (LPLIPAL1E160), EC 3.1.1.5
   1-Acyl-sn-glycero-3-phosphoethanolamine (n-C16:0) + H2O -> sn-Glycero-3-phosphoethanolamine + H+ + Hexadecanoate (n-C16:0)  (cytosol)
   Genes: APPSER1_RS05790 or APPSER1_RS05785

150. Lysophospholipase L1 (2-acylglycerophosphoethanolamine, n-C16:1) (LPLIPAL1E161), EC 3.1.1.5
   1-Acyl-sn-glycero-3-phosphoethanolamine (n-C16:1) + H2O -> sn-Glycero-3-phosphoethanolamine + H+ + Hexadecenoate (n-C16:1)  (cytosol)
   Genes: APPSER1_RS05790 or APPSER1_RS05785

151. Lysophospholipase L1 (2-acylglycerophosphoethanolamine, n-C18:0) (LPLIPAL1E180), EC 3.1.1.5
   1-Acyl-sn-glycero-3-phosphoethanolamine (n-C18:0) + H2O -> sn-Glycero-3-phosphoethanolamine + H+ + octadecanoate (n-C18:0)  (cytosol)
   Genes: APPSER1_RS05790 or APPSER1_RS05785

152. Lysophospholipase L1 (2-acylglycerophosphoethanolamine, n-C18:1) (LPLIPAL1E181), EC 3.1.1.5
   1-Acyl-sn-glycero-3-phosphoethanolamine (n-C18:1) + H2O -> sn-Glycero-3-phosphoethanolamine + H+ + octadecenoate (n-C18:1)  (cytosol)
   Genes: APPSER1_RS05785 or APPSER1_RS05790

153. Lysophospholipase L1 (2-acylglycerophosphoglycerol, n-C12:0) (LPLIPAL1G120), EC 3.1.1.5
   1-Acyl-sn-glycero-3-phosphoglycerol (n-C12:0) + H2O -> laurate + Glycerophosphoglycerol + H+  (cytosol)
   Genes: APPSER1_RS05790 or APPSER1_RS05785

154. Glycerophosphodiester phosphodiesterase (Glycerophosphoglycerol) (GPDDA4), EC 3.1.4.46
   Glycerophosphoglycerol + H2O -> Glycerol 3-phosphate + Glycerol + H+  (cytosol)
   Genes: glpQ [WP_005596381.1] or APPSER1_RS02005

155. Lysophospholipase L1 (2-acylglycerophosphoglycerol, n-C14:0) (LPLIPAL1G140), EC 3.1.1.5
   1-Acyl-sn-glycero-3-phosphoglycerol (n-C14:0) + H2O -> Glycerophosphoglycerol + H+ + tetradecanoate (n-C14:0)  (cytosol)
   Genes: APPSER1_RS05785 or APPSER1_RS05790

156. Lysophospholipase L1 (2-acylglycerophosphoglycerol, n-C14:1) (LPLIPAL1G141), EC 3.1.1.5
   1-Acyl-sn-glycero-3-phosphoglycerol (n-C14:1) + H2O -> Glycerophosphoglycerol + H+ + tetradecenoate (n-C14:1)  (cytosol)
   Genes: APPSER1_RS05790 or APPSER1_RS05785

157. Lysophospholipase L1 (2-acylglycerophosphoglycerol, n-C16:0) (LPLIPAL1G160), EC 3.1.1.5
   1-Acyl-sn-glycero-3-phosphoglycerol (n-C16:0) + H2O -> Glycerophosphoglycerol + H+ + Hexadecanoate (n-C16:0)  (cytosol)
   Genes: APPSER1_RS05790 or APPSER1_RS05785

158. Lysophospholipase L1 (2-acylglycerophosphoglycerol, n-C16:1) (LPLIPAL1G161), EC 3.1.1.5
   1-Acyl-sn-glycero-3-phosphoglycerol (n-C16:1) + H2O -> Glycerophosphoglycerol + H+ + Hexadecenoate (n-C16:1)  (cytosol)
   Genes: APPSER1_RS05790 or APPSER1_RS05785

159. Lysophospholipase L1 (2-acylglycerophosphoglycerol, n-C18:0) (LPLIPAL1G180), EC 3.1.1.5
   1-Acyl-sn-glycero-3-phosphoglycerol (n-C18:0) + H2O -> Glycerophosphoglycerol + H+ + octadecanoate (n-C18:0)  (cytosol)
   Genes: APPSER1_RS05785 or APPSER1_RS05790

160. Lysophospholipase L1 (2-acylglycerophosphoglycerol, n-C18:1) (LPLIPAL1G181), EC 3.1.1.5
   1-Acyl-sn-glycero-3-phosphoglycerol (n-C18:1) + H2O -> Glycerophosphoglycerol + H+ + octadecenoate (n-C18:1)  (cytosol)
   Genes: APPSER1_RS05790 or APPSER1_RS05785

161. Lysophospholipase L2 (2-acylglycerophosphotidate, n-C12:0) (LPLIPAL2A120), EC 3.1.1.5
   2-dodecanoyl-sn-glycerol 3-phosphate + H2O -> laurate + Glycerol 3-phosphate + 2 H+  (cytosol)
   Genes: APPSER1_RS05790 or APPSER1_RS05785

162. Lysophospholipase L2 (2-acylglycerophosphotidate, n-C14:0) (LPLIPAL2A140), EC 3.1.1.5
   2-tetradecanoyl-sn-glycerol 3-phosphate + H2O -> Glycerol 3-phosphate + 2 H+ + tetradecanoate (n-C14:0)  (cytosol)
   Genes: APPSER1_RS05785 or APPSER1_RS05790

163. Lysophospholipase L2 (2-acylglycerophosphotidate, n-C14:1) (LPLIPAL2A141), EC 3.1.1.5
   2-tetradec-7-enoyl-sn-glycerol 3-phosphate + H2O -> Glycerol 3-phosphate + 2 H+ + tetradecenoate (n-C14:1)  (cytosol)
   Genes: APPSER1_RS05785 or APPSER1_RS05790

164. Lysophospholipase L2 (2-acylglycerophosphotidate, n-C16:0) (LPLIPAL2A160), EC 3.1.1.5
   2-hexadecanoyl-sn-glycerol 3-phosphate + H2O -> Glycerol 3-phosphate + 2 H+ + Hexadecanoate (n-C16:0)  (cytosol)
   Genes: APPSER1_RS05785 or APPSER1_RS05790

165. Lysophospholipase L2 (2-acylglycerophosphotidate, n-C16:1) (LPLIPAL2A161), EC 3.1.1.5
   2-hexadec-9-enoyl-sn-glycerol 3-phosphate + H2O -> Glycerol 3-phosphate + 2 H+ + Hexadecenoate (n-C16:1)  (cytosol)
   Genes: APPSER1_RS05785 or APPSER1_RS05790

166. Lysophospholipase L2 (2-acylglycerophosphotidate, n-C18:0) (LPLIPAL2A180), EC 3.1.1.5
   2-octadecanoyl-sn-glycerol 3-phosphate + H2O -> Glycerol 3-phosphate + 2 H+ + octadecanoate (n-C18:0)  (cytosol)
   Genes: APPSER1_RS05785 or APPSER1_RS05790

167. Lysophospholipase L2 (2-acylglycerophosphotidate, n-C18:1) (LPLIPAL2A181), EC 3.1.1.5
   2-octadec-11-enoyl-sn-glycerol 3-phosphate + H2O -> Glycerol 3-phosphate + 2 H+ + octadecenoate (n-C18:1)  (cytosol)
   Genes: APPSER1_RS05785 or APPSER1_RS05790

168. Lysophospholipase L2 (2-acylglycerophosphoethanolamine, n-C12:0) (LPLIPAL2E120), EC 3.1.1.5
   2-Acyl-sn-glycero-3-phosphoethanolamine (n-C12:0) + H2O -> laurate + sn-Glycero-3-phosphoethanolamine + H+  (cytosol)
   Genes: APPSER1_RS05785 or APPSER1_RS05790

169. Lysophospholipase L2 (2-acylglycerophosphoethanolamine, n-C14:0) (LPLIPAL2E140), EC 3.1.1.5
   2-Acyl-sn-glycero-3-phosphoethanolamine (n-C14:0) + H2O -> sn-Glycero-3-phosphoethanolamine + H+ + tetradecanoate (n-C14:0)  (cytosol)
   Genes: APPSER1_RS05790 or APPSER1_RS05785

170. Lysophospholipase L2 (2-acylglycerophosphoethanolamine, n-C14:1) (LPLIPAL2E141), EC 3.1.1.5
   2-Acyl-sn-glycero-3-phosphoethanolamine (n-C14:1) + H2O -> sn-Glycero-3-phosphoethanolamine + H+ + tetradecenoate (n-C14:1)  (cytosol)
   Genes: APPSER1_RS05790 or APPSER1_RS05785

171. Lysophospholipase L2 (2-acylglycerophosphoethanolamine, n-C16:0) (LPLIPAL2E160), EC 3.1.1.5
   2-Acyl-sn-glycero-3-phosphoethanolamine (n-C16:0) + H2O -> sn-Glycero-3-phosphoethanolamine + H+ + Hexadecanoate (n-C16:0)  (cytosol)
   Genes: APPSER1_RS05790 or APPSER1_RS05785

172. Lysophospholipase L2 (2-acylglycerophosphoethanolamine, n-C16:1) (LPLIPAL2E161), EC 3.1.1.5
   2-Acyl-sn-glycero-3-phosphoethanolamine (n-C16:1) + H2O -> sn-Glycero-3-phosphoethanolamine + H+ + Hexadecenoate (n-C16:1)  (cytosol)
   Genes: APPSER1_RS05785 or APPSER1_RS05790

173. Lysophospholipase L2 (2-acylglycerophosphoethanolamine, n-C18:0) (LPLIPAL2E180), EC 3.1.1.5
   2-Acyl-sn-glycero-3-phosphoethanolamine (n-C18:0) + H2O -> sn-Glycero-3-phosphoethanolamine + H+ + octadecanoate (n-C18:0)  (cytosol)
   Genes: APPSER1_RS05785 or APPSER1_RS05790

174. Lysophospholipase L2 (2-acylglycerophosphoethanolamine, n-C18:1) (LPLIPAL2E181), EC 3.1.1.5
   2-Acyl-sn-glycero-3-phosphoethanolamine (n-C18:1) + H2O -> sn-Glycero-3-phosphoethanolamine + H+ + octadecenoate (n-C18:1)  (cytosol)
   Genes: APPSER1_RS05785 or APPSER1_RS05790

175. Lysophospholipase L2 (2-acylglycerophosphoglycerol, n-C12:0) (LPLIPAL2G120), EC 3.1.1.5
   2-Acyl-sn-glycero-3-phosphoglycerol (n-C12:0) + H2O -> laurate + Glycerophosphoglycerol + H+  (cytosol)
   Genes: APPSER1_RS05790 or APPSER1_RS05785

176. Lysophospholipase L2 (2-acylglycerophosphoglycerol, n-C14:0) (LPLIPAL2G140), EC 3.1.1.5
   2-Acyl-sn-glycero-3-phosphoglycerol (n-C14:0) + H2O -> Glycerophosphoglycerol + H+ + tetradecanoate (n-C14:0)  (cytosol)
   Genes: APPSER1_RS05785 or APPSER1_RS05790

177. Lysophospholipase L2 (2-acylglycerophosphoglycerol, n-C14:1) (LPLIPAL2G141), EC 3.1.1.5
   2-Acyl-sn-glycero-3-phosphoglycerol (n-C14:1) + H2O -> Glycerophosphoglycerol + H+ + tetradecenoate (n-C14:1)  (cytosol)
   Genes: APPSER1_RS05785 or APPSER1_RS05790

178. Lysophospholipase L2 (2-acylglycerophosphoglycerol, n-C16:0) (LPLIPAL2G160), EC 3.1.1.5
   2-Acyl-sn-glycero-3-phosphoglycerol (n-C16:0) + H2O -> Glycerophosphoglycerol + H+ + Hexadecanoate (n-C16:0)  (cytosol)
   Genes: APPSER1_RS05790 or APPSER1_RS05785

179. Lysophospholipase L2 (2-acylglycerophosphoglycerol, n-C16:1) (LPLIPAL2G161), EC 3.1.1.5
   2-Acyl-sn-glycero-3-phosphoglycerol (n-C16:1) + H2O -> Glycerophosphoglycerol + H+ + Hexadecenoate (n-C16:1)  (cytosol)
   Genes: APPSER1_RS05790 or APPSER1_RS05785

180. Lysophospholipase L2 (2-acylglycerophosphoglycerol, n-C18:0) (LPLIPAL2G180), EC 3.1.1.5
   2-Acyl-sn-glycero-3-phosphoglycerol (n-C18:0) + H2O -> Glycerophosphoglycerol + H+ + octadecanoate (n-C18:0)  (cytosol)
   Genes: APPSER1_RS05785 or APPSER1_RS05790

181. Lysophospholipase L2 (2-acylglycerophosphoglycerol, n-C18:1) (LPLIPAL2G181), EC 3.1.1.5
   2-Acyl-sn-glycero-3-phosphoglycerol (n-C18:1) + H2O -> Glycerophosphoglycerol + H+ + octadecenoate (n-C18:1)  (cytosol)
   Genes: APPSER1_RS05785 or APPSER1_RS05790

182. CTP:N-methylethanolamine-phosphate cytidylyltransferase (MEAPCT)
   N-methylethanolaminium phosphate(1-) + CTP + H+ <-> CDP-N-methylethanolamine + Diphosphate  (cytosol)
   Genes: ispD [WP_005597257.1] or APPSER1_RS04220